One subsystem of EMBL GEMs Alistipes indistinctus YIT 12060, a genome-scale metabolic model of Alistipes indistinctus YIT 12060: 8 reactions and 6 genes.
The model file names no subsystems; reactions are grouped by the subsystem or pathway that their identifiers have in BiGG, VMH, KEGG or MetaCyc, so a group may be only a fragment of its pathway.

1. Futalosine synthase
   Chorismate + H+ + IMP + Phosphoenolpyruvate → CO2 + 2 Phosphate + Pyruvate + Futalosine  (cytosol)
   Genes: NQ495_RS09155

2. Futalosine hydrolase, EC 3.2.2.26
   H2O + Futalosine → Hypoxanthine + De-hypoxanthine futalosine  (cytosol)

3. Dehypoxanthinylfutalosine cyclase
   2 S-Adenosyl-L-methionine + 2 Flavodoxin reduced + De-hypoxanthine futalosine → 2 5'-Deoxyadenosine + 2 Flavodoxin semi oxidized + 2 L-Methionine + Cyclic de-hypoxanthine futalosine  (cytosol)
   Genes: mqnE or NQ495_RS03050

4. 1,4-dihydroxy-6-naphthoate synthase
   Cyclic de-hypoxanthine futalosine → 1,4-Dihydroxy-2-naphthoate + D-Glyceraldehyde  (cytosol)
   Genes: NQ495_RS02820

5. Hydroxymethylpyrimidine kinase (CTP)
   4-Amino-5-hydroxymethyl-2-methylpyrimidine + CTP → 4-Amino-2-methyl-5-phosphomethylpyrimidine + CDP + H+  (cytosol)
   Genes: thiD

6. Hydroxymethylpyrimidine kinase (UTP)
   4-Amino-5-hydroxymethyl-2-methylpyrimidine + UTP → 4-Amino-2-methyl-5-phosphomethylpyrimidine + H+ + UDP  (cytosol)
   Genes: thiD

7. Hydroxymethylpyrimidine kinase (GTP)
   4-Amino-5-hydroxymethyl-2-methylpyrimidine + GTP → 4-Amino-2-methyl-5-phosphomethylpyrimidine + GDP + H+  (cytosol)
   Genes: thiD

8. Phosphopantothenate-cysteine ligase, EC 6.3.2.5
   D-4'-Phosphopantothenate + CTP + L-Cysteine → N-((R)-4-Phosphopantothenoyl)-L-cysteine + CDP + H+ + Phosphate  (cytosol)
   Genes: coaBC

Subsystem: Vitamins and Cofactor Biosynthesis